KBase model GCF_001583415.1: Carbon fixation in photosynthetic organisms
Organism: Mycolicibacterium phlei
3 reactions and 4 genes.
The model file names no subsystems; reactions are grouped by the subsystem or pathway that their identifiers have in BiGG, VMH, KEGG or MetaCyc, so a group may be only a fragment of its pathway.

reaction | equation | compartment | EC | gene rule | PMID
Sedoheptulose 1,7-bisphosphate D-glyceraldehyde-3-phosphate-lyase | Sedoheptulose 1,7-bisphosphate <=> Glycerone-phosphate + D-Erythrose4-phosphate | cytosol | 4.1.2.-, 4.1.2.13 | MPHLCCUG_RS22885 or MPHLCCUG_RS13415 | -
D-Fructose 6-phosphate:D-glyceraldehyde-3-phosphate glycolaldehyde transferase | D-fructose-6-phosphate + Glyceraldehyde3-phosphate <=> D-Xylulose5-phosphate + D-Erythrose4-phosphate | cytosol | 2.2.1.1 | MPHLCCUG_RS14185 | -
D-fructose-6-phosphate D-erythrose-4-phosphate-lyase (adding phosphate; acetyl-phosphate-forming) | Phosphate + D-fructose-6-phosphate => H2O + Acetylphosphate + D-Erythrose4-phosphate | cytosol | 4.1.2.22 | MPHLCCUG_RS11705 | -